Arginine and proline metabolism in Prochlorococcus marinus subsp. pastoris str. CCMP1986
Subsystem of Model Exported from COBRA Toolbox (Robaina/cgem_galapagos), a genome-scale metabolic model of Prochlorococcus marinus subsp. pastoris str. CCMP1986. It holds 15 reactions and 12 genes.

1. ATP:L-glutamate 5-phosphotransferase (R00239)
   ATP + L-Glutamate -> ADP + L-Glutamyl 5-phosphate  (cytoplasm)
   Genes: COBRAProtein227 [PMM0590] and COBRAProtein295 [PMM0788]

2. L-glutamate-5-semialdehyde:NADP+ 5-oxidoreductase (R03313)
   NADPH + H+ + L-Glutamyl 5-phosphate -> NADP+ + Orthophosphate + L-Glutamate 5-semialdehyde  (cytoplasm)
   Genes: COBRAProtein227 [PMM0590] and COBRAProtein295 [PMM0788]

3. Spontaneous (R03314)
   L-Glutamate 5-semialdehyde -> H2O + (S)-1-Pyrroline-5-carboxylate  (cytoplasm)

4. L-Proline:NAD+ 5-oxidoreductase (R01248)
   NAD+ + L-Proline <-> NADH + H+ + (S)-1-Pyrroline-5-carboxylate  (cytoplasm)
   Genes: COBRAProtein154 [PMM0396]

5. acetyl-CoA:L-glutamate N-acetyltransferase (R00259)
   L-Glutamate + Acetyl_CoA -> CoA + N-Acetyl-L-glutamate  (cytoplasm)
   Genes: COBRAProtein18 [PMM0050]

6. ATP:N-acetyl-L-glutamate 5-phosphotransferase (R02649)
   ATP + N-Acetyl-L-glutamate -> ADP + N-Acetyl-L-glutamate 5-phosphate  (cytoplasm)
   Genes: COBRAProtein323 [PMM0892] and COBRAProtein190 [PMM0499]

7. N-acetyl-L-glutamate-5-semialdehyde:NADP+ 5-oxidoreductase (R03443)
   NADPH + H+ + N-Acetyl-L-glutamate 5-phosphate -> NADP+ + Orthophosphate + N-Acetyl-L-glutamate 5-semialdehyde  (cytoplasm)
   Genes: COBRAProtein323 [PMM0892] and COBRAProtein190 [PMM0499]

8. N2-Acetyl-L-ornithine:2-oxoglutarate aminotransferase (R02283)
   L-Glutamate + N-Acetyl-L-glutamate 5-semialdehyde -> 2-Oxoglutarate + N-Acetylornithine  (cytoplasm)
   Genes: COBRAProtein438 [PMM1301]

9. N2-Acetyl-L-ornithine:L-glutamate N-acetyltransferase (R02282)
   L-Glutamate + N-Acetylornithine -> L-Ornithine + N-Acetyl-L-glutamate  (cytoplasm)
   Genes: COBRAProtein18 [PMM0050]

10. L-ornithine ammonia-lyase (cyclizing; L-proline-forming) (R00671)
   L-Ornithine <-> Ammonia + L-Proline  (cytoplasm)

11. Carbamoyl-phosphate:L-ornithine carbamoyltransferase (R01398)
   L-Ornithine + Carbamoyl phosphate -> Orthophosphate + L-Citrulline  (cytoplasm)
   Genes: COBRAProtein424 [PMM1263]

12. L-Citrulline:L-aspartate ligase (R01954)
   ATP + L-Aspartate + L-Citrulline -> Diphosphate + AMP + N-(L-Arginino)succinate  (cytoplasm)
   Genes: COBRAProtein565 [PMM1707]

13. 2-(Nomega-L-arginino)succinate arginine-lyase (R01086)
   N-(L-Arginino)succinate -> L-Arginine + Fumarate  (cytoplasm)
   Genes: COBRAProtein4 [PMM0012]

14. L-arginine carboxy-lyase (R00566)
   L-Arginine -> CO2 + Agmatine  (cytoplasm)
   Genes: COBRAProtein13 [PMM0045]

15. Agmatine amidinohydrolase (R01157)
   H2O + Agmatine -> Urea + Putrescine  (cytoplasm)
   Genes: COBRAProtein551 [PMM1686]